EMBL GEMs Mycoplasma arthritidis 158L3 1: Pentose phosphate pathway
Organism: Mycoplasma arthritidis 158L3 1
5 reactions and 3 genes.
The model file names no subsystems; reactions are grouped by the subsystem or pathway that their identifiers have in BiGG, VMH, KEGG or MetaCyc, so a group may be only a fragment of its pathway.

- Alpha-D-Ribose 5-phosphate <-> D-Ribulose 5-phosphate in the cytosol. Ribose-5-phosphate isomerase (EC 5.3.1.6), encoded by WP_012498382.1.
- D-Ribulose 5-phosphate <-> D-Xylulose 5-phosphate in the cytosol. Ribulose 5-phosphate 3-epimerase (EC 5.1.3.1), encoded by WP_012498437.1.
- Alpha-D-Ribose 5-phosphate + D-Xylulose 5-phosphate <-> Glyceraldehyde 3-phosphate + Sedoheptulose 7-phosphate in the cytosol. Transketolase (EC 2.2.1.1), encoded by WP_083756734.1.
- Glyceraldehyde 3-phosphate + Sedoheptulose 7-phosphate <-> D-Erythrose 4-phosphate + D-Fructose 6-phosphate in the cytosol. Transaldolase (EC 2.2.1.2), no gene assigned.
- D-Erythrose 4-phosphate + D-Xylulose 5-phosphate <-> D-Fructose 6-phosphate + Glyceraldehyde 3-phosphate in the cytosol. Transketolase (EC 2.2.1.1), encoded by WP_083756734.1.